Aminoacyl-tRNA biosynthesis in alpha proteobacterium HIMB5
Subsystem of Path2Models BMID000000142734, a genome-scale metabolic model of alpha proteobacterium HIMB5. It holds 22 reactions and 25 genes.
The model assigns no subsystems; reactions are grouped by the KEGG pathway of their KEGG reaction, so a group may be only a fragment of its pathway. Arrows are two-way because the pipeline did not curate directions.

1. 10-Formyltetrahydrofolate:L-methionyl-tRNA N-formyltransferase, EC 2.1.2.9
   (6S)-5,6,7,8-tetrahydrofolate + N-formylmethionyl-tRNA(fMet) ⇌ 10-formyltetrahydrofolate(2-) + Met-tRNA(Met)  (intracellular)
   Genes: HIMB5_00011330 or HIMB5_00012490
   KEGG R03940

2. L-Methionine:tRNAMet ligase (AMP-forming), EC 6.1.1.10
   H(+) + diphosphate(3-) + AMP + Met-tRNA(Met) ⇌ ATP + L-methionine zwitterion + tRNA(Met)  (intracellular)
   Genes: HIMB5_00006590
   KEGG R03659

3. L-Cysteine:tRNA(Cys) ligase (AMP-forming), EC 6.1.1.16
   H(+) + ATP + L-cysteine zwitterion + tRNA(Cys) ⇌ diphosphate(3-) + AMP + L-cysteinyl-tRNA(Cys)  (intracellular)
   Genes: HIMB5_00008060
   KEGG R03650

4. L-glutamate:tRNA(Glu) ligase (AMP-forming), EC 6.1.1.17, 6.1.1.24
   ATP + L-glutamate + tRNA(Glu) ⇌ diphosphate(3-) + AMP + L-glutamyl-tRNA(Glu)  (intracellular)
   Genes: HIMB5_00005770
   KEGG R05578

5. Glu-tRNA(Gln):L-glutamine amido-ligase(ADP-forming), EC 6.3.5.7
   H2O + ATP + L-glutamine zwitterion + L-glutamyl-tRNA(Glu) ⇌ 2 H(+) + ADP + L-glutamate + Gln-tRNA(Gln) + phosphate  (intracellular)
   Genes: HIMB5_00007320 or HIMB5_00007330 or HIMB5_00007340
   KEGG R03905

6. Asp-tRNA(Asn):L-glutamine amido-ligase (ADP-forming), EC 6.3.5.6
   H2O + ATP + L-glutamine zwitterion + L-aspartyl-tRNA(Asn) ⇌ 2 H(+) + ADP + L-glutamate + Asn-tRNA(Asn) + phosphate  (intracellular)
   Genes: HIMB5_00007320 or HIMB5_00007330 or HIMB5_00007340
   KEGG R04212

7. L-Isoleucine:tRNA(Ile) ligase (AMP-forming), EC 6.1.1.5
   H(+) + diphosphate(3-) + AMP + L-isoleucyl-tRNA(Ile) ⇌ L-isoleucine zwitterion + ATP + tRNA(Ile)  (intracellular)
   Genes: HIMB5_00000960
   KEGG R03656

8. L-Histidine:tRNA(His) ligase (AMP-forming), EC 6.1.1.21
   H(+) + diphosphate(3-) + AMP + L-histidyl-tRNA(His) ⇌ L-histidine zwitterion + ATP + tRNA(His)  (intracellular)
   Genes: HIMB5_00012250
   KEGG R03655

9. L-Phenylalanine:tRNA(Ala) ligase (AMP-forming), EC 6.1.1.20
   H(+) + diphosphate(3-) + AMP + L-phenylalanyl-tRNA(Phe) ⇌ ATP + tRNA(Phe) + L-phenylalanine  (intracellular)
   Genes: HIMB5_00012720 or HIMB5_00012730
   KEGG R03660

10. L-Arginine:tRNA(Arg) ligase (AMP-forming), EC 6.1.1.19
   2 H(+) + diphosphate(3-) + AMP + Arg-tRNA(Arg) ⇌ ATP + L-argininium(1+) + tRNA(Arg)  (intracellular)
   Genes: HIMB5_00006270
   KEGG R03646

11. glycine:tRNA(Gly) ligase (AMP-forming), EC 6.1.1.14
   H(+) + diphosphate(3-) + AMP + glycyl-tRNA(Gly) ⇌ glycine + ATP + tRNA(Gly)  (intracellular)
   Genes: HIMB5_00010370 or HIMB5_00010380
   KEGG R03654

12. L-Aspartate:tRNA(Asp) ligase (AMP-forming), EC 6.1.1.12, 6.1.1.23
   ATP + L-aspartate(1-) + tRNA(Asp) ⇌ diphosphate(3-) + AMP + L-aspartyl-tRNA(Asn)  (intracellular)
   Genes: HIMB5_00003050
   KEGG R05577

13. L-Serine:tRNA(Ser) ligase (AMP-forming), EC 6.1.1.11
   H(+) + diphosphate(3-) + AMP + L-seryl-tRNA(Ser) ⇌ ATP + L-serine + tRNA(Ser)  (intracellular)
   Genes: HIMB5_00006350
   KEGG R03662

14. L-serine:tRNASec ligase (AMP-forming), EC 6.1.1.11
   H(+) + ATP + L-serine + tRNA(Sec) ⇌ diphosphate(3-) + AMP + L-seryl-tRNA(Sec)  (intracellular)
   Genes: HIMB5_00006350
   KEGG R08218

15. L-Valine:tRNAVal ligase (AMP-forming), EC 6.1.1.9
   H(+) + diphosphate(3-) + AMP + L-valyl-tRNA(Val) ⇌ L-valine zwitterion + ATP + tRNA(Val)  (intracellular)
   Genes: HIMB5_00006070
   KEGG R03665

16. L-Alanine:tRNA(Ala) ligase (AMP-forming), EC 6.1.1.7
   H(+) + diphosphate(3-) + AMP + Ala-tRNA(Ala) ⇌ ATP + L-alanine zwitterion + tRNA(Ala)  (intracellular)
   Genes: HIMB5_00002340
   KEGG R03038

17. L-Lysine:tRNALys ligase (AMP-forming), EC 6.1.1.6
   H(+) + ATP + L-lysinium(1+) + MNXM95609 ⇌ diphosphate(3-) + AMP + L-lysyl-tRNA(Lys)  (intracellular)
   Genes: HIMB5_00000470
   KEGG R03658

18. L-Leucine:tRNA(Leu) ligase (AMP-forming), EC 6.1.1.4
   H(+) + diphosphate(3-) + AMP + Leu-tRNA(Leu) ⇌ L-leucine zwitterion + ATP + tRNA(Leu)  (intracellular)
   Genes: HIMB5_00013600
   KEGG R03657

19. L-Threonine:tRNA(Thr) ligase (AMP-forming), EC 6.1.1.3
   H(+) + diphosphate(3-) + AMP + L-threonyl-tRNA(Thr) ⇌ L-threonine zwitterion + ATP + tRNA(Thr)  (intracellular)
   Genes: HIMB5_00012770
   KEGG R03663

20. L-Tryptophan -tRNA(Trp) ligase (AMP-forming), EC 6.1.1.2
   H(+) + diphosphate(3-) + AMP + L-tryptophyl-tRNA(Trp) ⇌ ATP + tRNA(Trp) + L-tryptophan zwitterion  (intracellular)
   Genes: HIMB5_00013410
   KEGG R03664

21. L-Tyrosine:tRNA(Tyr) ligase (AMP-forming), EC 6.1.1.1
   H(+) + diphosphate(3-) + AMP + L-tyrosyl-tRNA(Tyr) ⇌ ATP + L-tyrosine zwitterion + tRNA(Tyr)  (intracellular)
   Genes: HIMB5_00003180
   KEGG R02918

22. L-proline:tRNA(Pro) ligase (AMP-forming), EC 6.1.1.15
   H(+) + diphosphate(3-) + AMP + L-prolyl-tRNA(Pro) ⇌ L-proline + ATP + tRNA(Pro)  (intracellular)
   Genes: HIMB5_00005590
   KEGG R03661

Genes: HIMB5_00011330, HIMB5_00012490, HIMB5_00005770, HIMB5_00000960, HIMB5_00012250, HIMB5_00012720, HIMB5_00012730, HIMB5_00006270, HIMB5_00008060, HIMB5_00010370, HIMB5_00010380, HIMB5_00003050, HIMB5_00006350, HIMB5_00006590, HIMB5_00006070, HIMB5_00002340, HIMB5_00000470, HIMB5_00013600, HIMB5_00012770, HIMB5_00013410, HIMB5_00003180, HIMB5_00005590, HIMB5_00007320, HIMB5_00007330, HIMB5_00007340